One subsystem of Salmo_solar (filrot/memote-model-repository), a genome-scale metabolic model of an organism or community that the file does not name: 17 reactions and 81 genes.
The model file names no subsystems; reactions are grouped by the subsystem or pathway that their identifiers have in BiGG, VMH, KEGG or MetaCyc, so a group may be only a fragment of its pathway.

1. ATP-citrate synthase, EC 2.3.3.8
   ATP + Citrate + CoA → ADP + Acetyl-CoA + Orthophosphate + Oxaloacetate  (cytosol)
   Genes: 106589258 or 106601015 or 106607281

2. malate dehydrogenase (cytosolic), EC 1.1.1.37
   L-Malate + NAD ⇌ NADH + Oxaloacetate + H+  (cytosol)
   Genes: 106564857 or 106577387 or 106577388 or 106585868 or 106593044 or 106596468 or 100195266 or 106575096 or 106611776 or 106611776

3. fumarate hydratase cytosolic, EC 4.2.1.2
   Fumarate + H2O → L-Malate  (cytosol)
   Genes: 106577413 or 106594031 or 106564874

4. isocitrate dehydrogenase [NAD] subunit beta, mitochondrial-like, EC 1.1.1.41
   Isocitrate + NAD → 2-Oxoglutarate + CO2 + NADH  (mitochondria)
   Genes: 106565197 or 106567023 or 106572708 or 106573004 or 106609699 or 106583358 or 106595310 or 106587986

5. 2-oxoglutarate dehydrogenase, EC 1.2.4.2
   2-Oxoglutarate + Thiamine_diphosphate + 4 H+ ⇌ 3-Carboxy-1-hydroxypropyl-thiamine_diphosphate + CO2  (mitochondria)
   Genes: 106569142 or 106580202 or 106587025 or 106598238 or 106561658 or 106573060

6. 2-oxoglutarate dehydrogenase, EC 1.2.4.2
   3-Carboxy-1-hydroxypropyl-thiamine_diphosphate + Lipoamide ⇌ S-Succinyldihydrolipoamide + Thiamine_diphosphate + 3 H+  (mitochondria)
   Genes: 106569142 or 106580202 or 106587025 or 106598238 or 106561658 or 106573060

7. 2-oxoglutarate dehydrogenase E2 component, EC 2.3.1.61
   CoA + S-Succinyldihydrolipoamide ⇌ Dihydrolipoamide + Succinyl-CoA  (mitochondria)
   Genes: 106569142 or 106573060 or 106580202 or 106587025 or 106561658 or 106608299 or 106571041 or 106590001 or 106611056

8. succinyl-CoA ligase [ADP-forming], EC 6.2.1.5
   ATP + CoA + Succinate ⇌ ADP + Orthophosphate + Succinyl-CoA  (mitochondria)
   Genes: 106565836 or 106582245 or 106583035 or 106586493 or 106602756 or 106610028 or 106589258 or 106607281 or 106601015

9. succinyl-CoA ligase [GDP-forming], EC 6.2.1.4
   CoA + GTP + Succinate ⇌ GDP + Orthophosphate + Succinyl-CoA  (mitochondria)
   Genes: 106565836 or 106583035 or 106602756 or 106610028 or 106582245 or 106586493

10. isocitrate dehydrogenase(NADP+), mitochondrial, EC 1.1.1.42
   Isocitrate + NADP ⇌ NADPH + Oxalosuccinate + H+  (mitochondria)
   Genes: 100194639 or 100194640 or 106582376 or 106586335 or 106588118 or 106591218 or 106591778 or 106598461 or 106598572 or 106598629

11. isocitrate dehydrogenase(NADP+), mitochondrial, EC 1.1.1.42
   Oxalosuccinate + H+ → 2-Oxoglutarate + CO2  (mitochondria)
   Genes: 100194639 or 100194640 or 106582376 or 106586335 or 106588118 or 106591218 or 106591778 or 106598461 or 106598572 or 106598629

12. pyruvate carboxylase, EC 6.4.1.1
   ATP + CO2 + H2O + Pyruvate → ADP + Orthophosphate + Oxaloacetate + 2 H+  (cytosol)
   Genes: 106568086 or 106580110 or 106603271 or 106560439 or 106560733 or 106592454 or 106593947

13. pyruvate carboxylase, EC 6.4.1.1
   ATP + CO2 + H2O + Pyruvate → ADP + Orthophosphate + Oxaloacetate + 2 H+  (mitochondria)
   Genes: 106585658 or 106563498 or 106603157

14. citrate synthase, EC 2.3.3.1
   Acetyl-CoA + H2O + Oxaloacetate → Citrate + CoA + H+  (mitochondria)
   Genes: 106567176 or 106572524 or 106583348

15. malate dehydrogenase (mitochondrial), EC 1.1.1.37
   L-Malate + NAD ⇌ NADH + Oxaloacetate + H+  (mitochondria)
   Genes: 100194641 or 100196673

16. succinate dehydrogenase, EC 1.3.5.1
   CoQ + Succinate → CoQH2 + Fumarate  (mitochondria)
   Genes: 100194530 or 100196665 or 106566856 or 106569582 or 106570380 or 106573122 or 106574132 or 106580927 or 106583101 or 106596113 or 106596555 or 106596617 or 106598858 or 106600492 or 106612556

17. fumarate hydratase, EC 4.2.1.2
   Fumarate + H2O ⇌ L-Malate  (mitochondria)
   Genes: 106611092 or 106564811

Genes: 106589258, 106601015, 106607281, 106567176, 106572524, 106583348, 106611092, 106564811, 106577413, 106594031, 106564874, 106565197, 106567023, 106572708, 106573004, 106609699, 106583358, 106595310, 106587986, 100194639, 100194640, 106582376, 106586335, 106588118, 106591218, 106591778, 106598461, 106598572, 106598629, 106565836, 106582245, 106583035, 106586493, 106602756, 106610028, 106564857, 106577387, 106577388, 106585868, 106593044, 106596468, 100195266, 106575096, 106611776, 100194641, 100196673, 106569142, 106580202, 106587025, 106598238, 106561658, 106573060, 106608299, 106571041, 106590001, 106611056, 106568086, 106580110, 106603271, 106560439, 106560733, 106592454, 106593947, 106585658, 106563498, 106603157, 100194530, 100196665, 106566856, 106569582, 106570380, 106573122, 106574132, 106580927, 106583101, 106596113, 106596555, 106596617, 106598858, 106600492, 106612556

Subsystem: Citrate cycle (TCA cycle)